Teichoic Acid Biosynthesis in an organism or community that the file does not name
Subsystem of target_model_Cluster15_nrps (kaist-sbml/gem), a genome-scale metabolic model of an organism or community that the file does not name. It holds 5 reactions.

1. glycerol-3-phosphate cytidylyltransferase, EC 2.7.7.39
   Glycerol 3-phosphate + CTP + H+ => Diphosphate + CDPglycerol  (cytoplasm)

2. glycerol teichoic acid synthesis (no sub, n=25)
   UDP-N-acetyl-D-mannosamine + N-Acetyl-D-glucosamine + 25 CDPglycerol => 26 H+ + 25 CMP + glycerol teichoic acid (n=25), unlinked, unsubstituted + UDP  (cytoplasm)

3. glycerol techoic acid synthesis (D-ala, n=25)
   25 D-Alanine + N-Acetyl-D-glucosamine + 25 ATP + UDP-N-acetyl-D-mannosamine + 25 CDPglycerol => glycerol teichoic acid (n=25), unlinked, D-ala substituted + 25 AMP + 25 CMP + UDP + 25 Diphosphate + 26 H+  (cytoplasm)

4. glycerol teichoic acid synthesis (n=25, glucose sub)
   25 CDPglycerol + 25 UDPglucose + UDP-N-acetyl-D-mannosamine + N-Acetyl-D-glucosamine => 51 H+ + 25 CMP + glycerol teichoic acid (n=25), unlinked, glucose substituted + 26 UDP  (cytoplasm)

5. Tag O reaction for initiation of teichoic acid
   UDP-N-acetyl-D-glucosamine + 2 H2O => 2 H+ + N-Acetyl-D-glucosamine + UMP + Phosphate  (cytoplasm)